AGORA 1.03 Enterococcus gallinarum EG2: Purine synthesis
Organism: Enterococcus gallinarum EG2
11 reactions and 12 genes.

1. adenylsuccinate lyase, EC 4.3.2.2
   N6-(1,2-Dicarboxyethyl)-AMP <-> AMP + Fumarate  (cytosol)
   Genes: 565653.4.peg.1390

2. adenylosuccinate lyase, EC 4.3.2.2
   (S)-2-[5-Amino-1-(5-phospho-D-ribosyl)imidazole-4-carboxamido]succinate <-> 5-Amino-1-(5-Phospho-D-ribosyl)imidazole-4-carboxamide + Fumarate  (cytosol)
   Genes: 565653.4.peg.1390

3. Phosphoribosylaminoimidazolecarboxamide Formyltransferase, EC 2.1.2.3
   10-Formyltetrahydrofolate + 5-Amino-1-(5-Phospho-D-ribosyl)imidazole-4-carboxamide <-> 5-Formamido-1-(5-phospho-D-ribosyl)imidazole-4-carboxamide + 5,6,7,8-Tetrahydrofolate  (cytosol)
   Genes: 565653.4.peg.1400

4. IMP Cyclohydrolase, EC 2.1.2.3, 3.5.4.10
   H2O + IMP <-> 5-Formamido-1-(5-phospho-D-ribosyl)imidazole-4-carboxamide  (cytosol)
   Genes: 565653.4.peg.1400

5. Glutamine Phosphoribosyldiphosphate Amidotransferase, EC 2.4.2.14
   L-glutamine + H2O + 5-Phospho-alpha-D-ribose 1-diphosphate -> L-glutamate(1-) + Diphosphate + 5-Phospho-beta-D-ribosylamine  (cytosol)
   Genes: 565653.4.peg.1397

6. phosphoribosylglycinamide synthetase
   ATP + Glycine + 5-Phospho-beta-D-ribosylamine -> ADP + N1-(5-Phospho-D-ribosyl)glycinamide + H+ + phosphate  (cytosol)
   Genes: 565653.4.peg.1401

7. phosphoribosylglycinamide formyltransferase, irreversible
   10-Formyltetrahydrofolate + N1-(5-Phospho-D-ribosyl)glycinamide -> N2-Formyl-N1-(5-phospho-D-ribosyl)glycinamide + H+ + 5,6,7,8-Tetrahydrofolate  (cytosol)
   Genes: 565653.4.peg.1399

8. Phosphoribosylformylglycinamidine Synthase, EC 6.3.5.3
   ATP + N2-Formyl-N1-(5-phospho-D-ribosyl)glycinamide + L-glutamine + H2O -> ADP + 2-(Formamido)-N1-(5-phospho-D-ribosyl)acetamidine + L-glutamate(1-) + H+ + phosphate  (cytosol)
   Genes: 565653.4.peg.1394 or 565653.4.peg.1395 or 565653.4.peg.1396

9. phosphoribosylaminoimidazole synthase, EC 6.3.3.1
   ATP + 2-(Formamido)-N1-(5-phospho-D-ribosyl)acetamidine -> ADP + 5-amino-1-(5-phospho-D-ribosyl)imidazole + 2 H+ + phosphate  (cytosol)
   Genes: 565653.4.peg.1398

10. Phosphoribosylaminoimidazole carboxylase
   5-amino-1-(5-phospho-D-ribosyl)imidazole + ATP + Bicarbonate -> 5-amino-1-(5-phospho-D-ribosyl)imidazole-4-carboxylate + ADP + H+ + phosphate  (cytosol)
   Genes: 565653.4.peg.1388 or 565653.4.peg.1389

11. phosphoribosylaminoimidazolesuccinocarboxamide synthase, EC 6.3.2.6
   5-amino-1-(5-phospho-D-ribosyl)imidazole-4-carboxylate + L-aspartate(1-) + ATP -> (S)-2-[5-Amino-1-(5-phospho-D-ribosyl)imidazole-4-carboxamido]succinate + ADP + H+ + phosphate  (cytosol)
   Genes: 565653.4.peg.1393

Genes: 565653.4.peg.1390, 565653.4.peg.1400, 565653.4.peg.1388, 565653.4.peg.1389, 565653.4.peg.1399, 565653.4.peg.1397, 565653.4.peg.1401, 565653.4.peg.1398, 565653.4.peg.1393, 565653.4.peg.1394, 565653.4.peg.1395, 565653.4.peg.1396